Organism: Saccharomyces cerevisiae S288C
Source: YMDB

Reactions of these enzymes among the pathway's metabolites:
1. PA(15:1(9Z)/16:1(11Z)) + Hydrogen Ion + Cytidine triphosphate => Pyrophosphate + CDP-DG(15:1(9Z)/16:1(11Z)); enzyme: Phosphatidate cytidylyltransferase (CDS1), Phosphatidate cytidylyltransferase, mitochondrial (TAM41)
2. CDP-DG(15:1(9Z)/16:1(11Z)) + Glycerol 3-phosphate => PGP(15:1(9Z)/16:1(11Z)) + Hydrogen Ion + Cytidine monophosphate; enzyme: CDP-diacylglycerol--glycerol-3-phosphate 3-phosphatidyltransferase (PGS1)
3. PGP(15:1(9Z)/16:1(11Z)) + Water => Phosphate + PG(15:1(9Z)/16:1(11Z)); enzyme: Phosphatidylglycerophosphatase GEP4, mitochondrial (GEP4)
4. PG(15:1(9Z)/16:1(11Z)) + CDP-DG(18:1(9Z)/23:1(11Z)) => Cytidine monophosphate + Hydrogen Ion + CL(15:1(9Z)/16:1(11Z)/18:1(9Z)/23:1(11Z)); enzyme: Cardiolipin synthase (CRD1)
5. CL(15:1(9Z)/16:1(11Z)/18:1(9Z)/23:1(11Z)) => 1-MLCL(0:0/16:0/16:0/16:0); enzyme: Cld1p (N1P9W4)
6. 2-MLCL(16:0/16:0/16:0/0:0) => CL(15:1(9Z)/16:1(11Z)/18:1(9Z)/23:1(11Z)); enzyme: Taz1p (N1NWI7)

Proteins:
Probable 1-acyl-sn-glycerol-3-phosphate acyltransferase (SLC1, YDL052C, P33333); Glycerol-3-phosphate O-acyltransferase 1 (GPT1, YBL011W, P32784); Glycerol-3-phosphate O-acyltransferase 2 (GPT2, YKR067W, P36148); Lysophospholipid acyltransferase (ALE1, YOR175C, Q08548); CDP-diacylglycerol--glycerol-3-phosphate 3-phosphatidyltransferase (PGS1, YCL004W, P25578); Phosphatidate cytidylyltransferase (CDS1, YBR029C, P38221); Cardiolipin synthase (CRD1, YDL142C, Q07560); Lipase 5 (TGL5, YOR081C, Q12043); Lipase 4 (TGL4, YKR089C, P36165); Phosphatidylglycerophosphatase GEP4, mitochondrial (GEP4, YHR100C, P38812); Taz1p (N1NWI7); Cld1p (N1P9W4); Mitochondrial distribution and morphology protein 35 (MDM35, YKL053C-A, O60200); Mitochondrial distribution and morphology protein 10 (MDM10, YAL010C, P18409); Maintenance of mitochondrial morphology protein 1 (MMM1, YLL006W, P41800); Mitochondrial distribution and morphology protein 34 (MDM34, YGL219C, P53083); Phosphatidate cytidylyltransferase, mitochondrial (TAM41, YGR046W, P53230); Protein UPS1, mitochondrial (UPS1, YLR193C, Q05776); Lysophosphatidic acid:oleoyl-CoA acyltransferase 1 (LOA1, YPR139C, Q06508); Mitochondrial distribution and morphology protein 12 (MDM12, YOL009C, Q92328)

Metabolites:
Coenzyme A; Glycerol 3-phosphate; Pyrophosphate; LPA(16:0/0:0); Cytidine triphosphate; Palmityl-CoA; Dihydroxyacetone phosphate; Cytidine monophosphate; NADPH; NADP; hexadec-2-enoyl-CoA; palmitoyl-CoA; hydron; water; phosphate; PA(16:0/16:1(9Z)); CL(15:1(9Z)/16:1(11Z)/18:1(9Z)/23:1(11Z)); 1-MLCL(0:0/16:0/16:0/16:0); 2-MLCL(16:0/16:0/16:0/0:0); CDP-DG(15:1(9Z)/16:1(11Z)); CDP-DG(18:1(9Z)/23:1(11Z)); PA(15:1(9Z)/16:1(11Z)); PGP(15:1(9Z)/16:1(11Z)); PG(15:1(9Z)/16:1(11Z)); Glycerone phosphate

Pathway: Cardiolipin Biosynthesis CL(15:1(9Z)/16:1(11Z)/18:1(9Z)/23:1(11Z)) (PW012357)